Organism: Bos taurus
Category: Metabolite Pathway / Metabolic
Propagated by homology from SMP0017808

## Summary
A triglyceride (TG, triacylglycerol, TAG, or triacylglyceride) is an ester derived from glycerol and three fatty acids. Triglycerides are the main constituents of body fat in humans and other animals, as well as vegetable fat. They are also present in the blood to enable the bidirectional transference of adipose fat and blood glucose from the liver, and are a major component of human skin oils. (Wikipedia) De novo biosynthesis of triglycerides is also known as the phosphatidic acid pathway, and it is mainly associated with the liver and adipose tissue. All membrane-localized enzymes are coloured dark green in the image. First, dihydroxyacetone phosphate (or glycerone phosphate) from glycolysis is used by the cytosolic enzyme glycerol-3-phosphate dehydrogenase [NAD(+)] to synthesize sn-glycerol 3-phosphate. Second, the mitochondrial outer membrane enzyme glycerol-3-phosphate acyltransferase esterifies an acyl-group to the sn-1 position of sn-glycerol 3-phosphate to form 1-acyl-sn-glycerol 3-phosphate (lysophosphatidic acid or LPA). The next three steps are localized to the endoplasmic reticulum membrane. The enzyme 1-acyl-sn-glycerol-3-phosphate acyltransferase converts LPA into phosphatidic acid (1,2-diacyl-sn-glycerol 3-phosphate) by esterifying an acyl-group to the sn-2 position of the glycerol backbone. Next, magnesium-dependent phosphatidate phosphatase catalyzes the conversion of phosphatidic acid into diacylglycerol. Last, the enzyme diacylglycerol O-acyltransferase synthesizes triacylglycerol from diacylglycerol and a fatty acyl-CoA.

## Reactions among these elements
1. Dihydroxyacetone phosphate + NADH => Glycerol 3-phosphate + NAD; catalyst: Glycerol-3-phosphate dehydrogenase [NAD(+)], cytoplasmic (GPD1)
2. LysoPA(16:0/0:0) + cis-Vaccenoyl-CoA => Coenzyme A + PA(16:0/18:1(11Z)); catalyst: 1-Acyl-sn-glycerol-3-phosphate acyltransferase (AGPAT1)
3. PA(16:0/18:1(11Z)) + Water => DG(16:0/18:1(11Z)/0:0) + Phosphate; catalyst: Phosphatidate phosphatase
4. DG(16:0/18:1(11Z)/0:0) + Stearoyl-CoA => TG(16:0/18:1(11Z)/18:0) + Coenzyme A; catalyst: Diacylglycerol O-acyltransferase

## Proteins
Glycerol-3-phosphate dehydrogenase [NAD(+)], cytoplasmic (GPD1, Q5EA88)

## Metabolites
cis-Vaccenoyl-CoA; Coenzyme A; DG(16:0/18:1(11Z)/0:0); Dihydroxyacetone phosphate; Glycerol 3-phosphate; Hydrogen Ion; LysoPA(16:0/0:0); NAD; NADH; PA(16:0/18:1(11Z)); Phosphate; Stearoyl-CoA; TG(16:0/18:1(11Z)/18:0); Water

## References
PMID 16305752, PMID 16276094, PMID 11860120, PMID 19393038, PMID 11827942, PMID 12077321

Pathway: De Novo Triacylglycerol Biosynthesis TG(16:0/18:1(11Z)/18:0) (SMP0151917)